A KEGG organism pathway
Organism: Kosakonia sp. SMBL-WEM22 (Prokaryotes > Bacteria > Enterobacteria > Kosakonia)
Projected from a reference pathway through KEGG orthologs, so not all of it need apply to this organism.

[Reaction sequence 1]
1) 3-Phospho-D-glycerate => 3-Phosphonooxypyruvate. 3-Phospho-D-glycerate + NAD+ <=> 3-Phosphonooxypyruvate + NADH + H+ (R01513, EC 1.1.1.95). Catalysed by D-3-phosphoglycerate dehydrogenase / 2-oxoglutarate reductase: serA (HF650_19980).
2) 3-Phosphonooxypyruvate => O-Phospho-L-serine. O-Phospho-L-serine + 2-Oxoglutarate <=> 3-Phosphonooxypyruvate + L-Glutamate (R04173, EC 2.6.1.52). Catalysed by phosphoserine aminotransferase: serC (HF650_08530).
3) O-Phospho-L-serine => L-Serine. O-Phospho-L-serine + H2O <=> L-Serine + Orthophosphate (R00582, EC 3.1.3.3). Catalysed by phosphoserine phosphatase: serB (HF650_03800).

[Reaction sequence 2 (genes listed for only part of it)]
1) Glycine => L-Serine. 5,10-Methylenetetrahydrofolate + Glycine + H2O <=> Tetrahydrofolate + L-Serine (R00945, EC 2.1.2.1). Catalysed by glycine hydroxymethyltransferase: glyA (HF650_17705).
2) L-Serine => Hydroxypyruvate. Reaction R00588. No gene is listed for this step.
3) Hydroxypyruvate => D-Glycerate. D-Glycerate + NAD+ <=> Hydroxypyruvate + NADH + H+ (R01388, EC 1.1.1.29). Catalysed by glycerate dehydrogenase: HF650_05260.
4) D-Glycerate => 2-Phospho-D-glycerate. Reaction R08572. No gene is listed for this step.
5) 2-Phospho-D-glycerate <=> Phosphoenolpyruvate. 2-Phospho-D-glycerate <=> Phosphoenolpyruvate + H2O (R00658, EC 4.2.1.11). Catalysed by enolase 1/2/3: eno (HF650_04945).
6) Phosphoenolpyruvate => Oxaloacetate. Orthophosphate + Oxaloacetate <=> H2O + Phosphoenolpyruvate + CO2 (R00345, EC 4.1.1.31). Catalysed by phosphoenolpyruvate carboxylase: ppc (HF650_23665).
7) Oxaloacetate => (S)-Malate. (S)-Malate + NAD+ <=> Oxaloacetate + NADH + H+ (R00342, EC 1.1.1.37). Catalysed by malate dehydrogenase: mdh (HF650_21360).
8) (S)-Malate => L-Malyl-CoA. Reaction R01256. No gene is listed for this step.
9) L-Malyl-CoA => Glyoxylate. Reaction R00473. No gene is listed for this step.
10) Glyoxylate => Glycine. Reaction R00588. No gene is listed for this step.

[Reaction sequence 3 (genes listed for only part of it)]
1) Formaldehyde => Glycerone. Reaction R01440. No gene is listed for this step.
2) Glycerone => Glycerone phosphate. Reaction R01011. No gene is listed for this step.
3) Glycerone phosphate <=> D-Fructose 1,6-bisphosphate. D-Fructose 1,6-bisphosphate <=> Glycerone phosphate + D-Glyceraldehyde 3-phosphate (R01068, EC 4.1.2.13). Catalysed by fructose-bisphosphate aldolase, class II: HF650_01875, fbaA (HF650_20010).
4) D-Fructose 1,6-bisphosphate => D-Fructose 6-phosphate. D-Fructose 1,6-bisphosphate + H2O <=> D-Fructose 6-phosphate + Orthophosphate (R00762, EC 3.1.3.11). Catalysed by fructose-1,6-bisphosphatase II: glpX (HF650_23760); fructose-1,6-bisphosphatase I: fbp (HF650_02940).

[Further reactions]
* Acetate <=> Acetyl phosphate. ATP + Acetate <=> ADP + Acetyl phosphate (R00315, EC 2.7.2.1). Catalysed by acetate kinase: ackA (HF650_16225).
* Acetyl phosphate <=> Acetyl-CoA. Acetyl-CoA + Orthophosphate <=> CoA + Acetyl phosphate (R00230, EC 2.3.1.8). Catalysed by phosphate acetyltransferase: pta (HF650_16230).
* Acetate <=> Acetyl-CoA. ATP + Acetate + CoA <=> AMP + Diphosphate + Acetyl-CoA (R00235, EC 6.2.1.1). Catalysed by acetyl-CoA synthetase: acs (HF650_01795).
* (2R)-3-Sulfolactate => 3-Sulfopyruvate. (2R)-3-Sulfolactate + NAD+ <=> 3-Sulfopyruvate + NADH + H+ (R07136, EC 1.1.1.37). Catalysed by malate dehydrogenase: mdh.
* D-Fructose 6-phosphate => D-Fructose 1,6-bisphosphate. ATP + D-Fructose 6-phosphate <=> ADP + D-Fructose 1,6-bisphosphate (R00756, EC 2.7.1.11). Catalysed by 6-phosphofructokinase 1: pfkA (HF650_23800); 6-phosphofructokinase 2: pfkB (HF650_10240).
* L-Serine => 5,10-Methylenetetrahydromethanopterin. L-Serine + 5,6,7,8-Tetrahydromethanopterin <=> 5,10-Methylenetetrahydromethanopterin + Glycine + H2O (R09099, EC 2.1.2.1). Catalysed by glycine hydroxymethyltransferase: glyA.
* 2-Phospho-D-glycerate <=> 3-Phospho-D-glycerate (R01518, EC 5.4.2.11, 5.4.2.12). Catalysed by 2,3-bisphosphoglycerate-dependent phosphoglycerate mutase: gpmA (HF650_07455); 2,3-bisphosphoglycerate-independent phosphoglycerate mutase: gpmM (HF650_00700); 2,3-bisphosphoglycerate-dependent phosphoglycerate mutase: gpmB (HF650_03840).
* Formate => CO2. Formate + NAD+ <=> H+ + CO2 + NADH (R00519, EC 1.17.1.9). Catalysed by formate dehydrogenase major subunit: fdhF (HF650_12800), fdnG (HF650_23935); formate dehydrogenase iron-sulfur subunit: fdxH (HF650_23940); formate dehydrogenase subunit gamma: fdoI (HF650_23945).
* CO2 => Formate. CO2 + Hydrogen <=> Formate (R12754, EC 1.17.98.5). Catalysed by formate dehydrogenase (hydrogenase) / hydrogen-dependent carbon dioxide reductase: fdhF (HF650_01825), fdhF (HF650_18970).
* Pyruvate => Phosphoenolpyruvate. ATP + Pyruvate + H2O <=> AMP + Phosphoenolpyruvate + Orthophosphate (R00199, EC 2.7.9.2). Catalysed by pyruvate, water dikinase: ppsA (HF650_10350).
* S-(Hydroxymethyl)glutathione => S-Formylglutathione. S-(Hydroxymethyl)glutathione + NAD+ <=> S-Formylglutathione + NADH + H+ (R06983, EC 1.1.1.284). Catalysed by S-(hydroxymethyl)glutathione dehydrogenase / alcohol dehydrogenase: HF650_11885.
* S-Formylglutathione => Formate. S-Formylglutathione + H2O <=> Formate + Glutathione (R00527, EC 3.1.2.12). Catalysed by S-formylglutathione hydrolase: fghA (HF650_15780).

[Other genes on the map]
* HF650_03130: DAK2 domain-containing protein

This pathway is Methane metabolism - Kosakonia sp. SMBL-WEM22.
KEGG pathway kob00680
Class: Metabolism > Energy metabolism

[Modules complete in this genome]
* Serine biosynthesis, glycerate-3P => serine (M00020)
